One subsystem of ecModel (SysBioChalmers/EnzymeConstrained_humanModels), a genome-scale metabolic model of Homo sapiens: 3225 reactions and 348 genes (part 7 of 16).
The model file names no subsystems; reactions are grouped by the subsystem or pathway that their identifiers have in BiGG, VMH, KEGG or MetaCyc, so a group may be only a fragment of its pathway.

- citrulline [extracellular] + cysteine [cytosol] => citrulline [cytosol] + cysteine [extracellular]. HMR_5979, encoded by SLC7A9 or SLC7A6 or SLC3A1.
- citrulline [cytosol] + Na+ [extracellular] + tryptophan [extracellular] => citrulline [extracellular] + Na+ [cytosol] + tryptophan [cytosol]. HMR_5856, encoded by SLC7A6.
- citrulline [extracellular] + leucine [cytosol] => citrulline [cytosol] + leucine [extracellular]. HMR_5980, encoded by SLC7A9 or SLC7A6 or SLC3A1.
- citrulline [cytosol] + Na+ [extracellular] + phenylalanine [extracellular] => citrulline [extracellular] + Na+ [cytosol] + phenylalanine [cytosol]. HMR_5861, encoded by SLC7A6.
- citrulline [extracellular] + proline [cytosol] => citrulline [cytosol] + proline [extracellular]. HMR_5981, encoded by SLC7A9 or SLC7A6 or SLC3A1.
- citrulline [cytosol] + Na+ [extracellular] + tyrosine [extracellular] => citrulline [extracellular] + Na+ [cytosol] + tyrosine [cytosol]. HMR_5866, encoded by SLC7A6.
- asparagine [cytosol] + citrulline [extracellular] => asparagine [extracellular] + citrulline [cytosol]. HMR_5982, encoded by SLC7A9 or SLC7A6 or SLC3A1.
- asparagine [extracellular] + Na+ [extracellular] + ornithine [cytosol] => asparagine [cytosol] + Na+ [cytosol] + ornithine [extracellular]. HMR_5884, encoded by SLC7A6.
- asparagine [cytosol] + Na+ [extracellular] + phenylalanine [extracellular] => asparagine [extracellular] + Na+ [cytosol] + phenylalanine [cytosol]. HMR_5687, encoded by SLC7A6.
- asparagine [extracellular] + histidine [cytosol] + Na+ [extracellular] => asparagine [cytosol] + histidine [extracellular] + Na+ [cytosol]. HMR_5885, encoded by SLC7A6.
- asparagine [cytosol] + Na+ [extracellular] + tyrosine [extracellular] => asparagine [extracellular] + Na+ [cytosol] + tyrosine [cytosol]. HMR_5702, encoded by SLC7A6.
- asparagine [extracellular] + citrulline [cytosol] + Na+ [extracellular] => asparagine [cytosol] + citrulline [extracellular] + Na+ [cytosol]. HMR_5886, encoded by SLC7A6.
- asparagine [cytosol] + cysteine [extracellular] + Na+ [extracellular] => asparagine [extracellular] + cysteine [cytosol] + Na+ [cytosol]. HMR_5717, encoded by SLC7A6 or SLC1A5 or SLC1A4.
- asparagine [extracellular] + H+ [cytosol] + Na+ [extracellular] => asparagine [cytosol] + H+ [extracellular] + Na+ [cytosol]. HMR_6382, encoded by SLC38A5 or SLC38A1 or SLC38A2 or SLC38A4.
- asparagine [cytosol] + leucine [extracellular] + Na+ [extracellular] => asparagine [extracellular] + leucine [cytosol] + Na+ [cytosol]. HMR_5732, encoded by SLC7A6.
- asparagine [extracellular] + valine [cytosol] => asparagine [cytosol] + valine [extracellular]. Amino Acid-Polyamine-Organocation (Apc) Tcdb:2.A.3.8.1, encoded by SLC7A5.
- asparagine [cytosol] + Na+ [extracellular] + proline [extracellular] => asparagine [extracellular] + Na+ [cytosol] + proline [cytosol]. HMR_5747, encoded by SLC7A6.
- asparagine [extracellular] + threonine [cytosol] => asparagine [cytosol] + threonine [extracellular]. Amino Acid-Polyamine-Organocation (Apc) Tcdb:2.A.3.8.1, encoded by SLC7A5.
- asparagine [cytosol] + Na+ [extracellular] + valine [extracellular] => asparagine [extracellular] + Na+ [cytosol] + valine [cytosol]. HMR_5778, encoded by SLC7A6.
- asparagine [extracellular] + homoserine [cytosol] => asparagine [cytosol] + homoserine [extracellular]. Amino Acid-Polyamine-Organocation (Apc) Tcdb:2.A.3.8.1, encoded by SLC7A5.
- asparagine [cytosol] + Na+ [extracellular] + threonine [extracellular] => asparagine [extracellular] + Na+ [cytosol] + threonine [cytosol]. HMR_5793, encoded by SLC7A6 or SLC1A5.
- asparagine [extracellular] + isoleucine [cytosol] => asparagine [cytosol] + isoleucine [extracellular]. Amino Acid-Polyamine-Organocation (Apc) Tcdb:2.A.3.8.1, encoded by SLC7A5.
- asparagine [cytosol] + homoserine [extracellular] + Na+ [extracellular] => asparagine [extracellular] + homoserine [cytosol] + Na+ [cytosol]. HMR_5808, encoded by SLC7A6.
- asparagine [extracellular] + chloride [extracellular] + 2 Na+ [extracellular] => asparagine [cytosol] + chloride [cytosol] + 2 Na+ [cytosol]. Transport of L-Asparagine by Atb0 Transporter, encoded by SLC6A14.
- asparagine [cytosol] + isoleucine [extracellular] + Na+ [extracellular] => asparagine [extracellular] + isoleucine [cytosol] + Na+ [cytosol]. HMR_5823, encoded by SLC7A6.
- asparagine [extracellular] + phenylalanine [cytosol] => asparagine [cytosol] + phenylalanine [extracellular]. Transport of L-Asparagine and L-Phenylalanine l by Lat2, encoded by SLC7A8 or SLC3A2.
- asparagine [cytosol] + lysine [extracellular] => asparagine [extracellular] + lysine [cytosol]. HMR_5918, encoded by SLC7A9 or SLC7A6 or SLC3A1.
- asparagine [extracellular] + chloride [extracellular] + Na+ [extracellular] => asparagine [cytosol] + chloride [cytosol] + Na+ [cytosol]. Asparagine Transport by B0At3, encoded by CLTRN.
- asparagine [cytosol] + ornithine [extracellular] => asparagine [extracellular] + ornithine [cytosol]. HMR_5950, encoded by SLC7A9 or SLC7A6 or SLC3A1.
- asparagine [extracellular] + glycine [cytosol] => asparagine [cytosol] + glycine [extracellular]. (reversible), encoded by SLC7A5.
- asparagine [cytosol] + histidine [extracellular] => asparagine [extracellular] + histidine [cytosol]. HMR_5966, encoded by SLC7A9 or SLC7A6 or SLC3A1.
- asparagine [extracellular] + glutamine [cytosol] => asparagine [cytosol] + glutamine [extracellular]. (reversible), encoded by SLC7A5.
- alanine [extracellular] + asparagine [cytosol] => alanine [cytosol] + asparagine [extracellular]. (reversible), encoded by SLC7A5.
- asparagine [extracellular] + serine [cytosol] => asparagine [cytosol] + serine [extracellular]. (reversible), encoded by SLC7A5.
- asparagine [cytosol] + valine [extracellular] => asparagine [extracellular] + valine [cytosol]. Amino Acid-Polyamine-Organocation (Apc) Tcdb:2.A.3.8.1 (reversible), encoded by SLC7A5.
- asparagine [extracellular] + methionine [cytosol] => asparagine [cytosol] + methionine [extracellular]. (reversible), encoded by SLC7A5.
- asparagine [cytosol] + threonine [extracellular] => asparagine [extracellular] + threonine [cytosol]. Amino Acid-Polyamine-Organocation (Apc) Tcdb:2.A.3.8.1 (reversible), encoded by SLC7A5.
- asparagine [extracellular] + tryptophan [cytosol] => asparagine [cytosol] + tryptophan [extracellular]. (reversible), encoded by SLC7A5 or ABCA1.
- asparagine [cytosol] + homoserine [extracellular] => asparagine [extracellular] + homoserine [cytosol]. Amino Acid-Polyamine-Organocation (Apc) Tcdb:2.A.3.8.1 (reversible), encoded by SLC7A5.
- asparagine [extracellular] + phenylalanine [cytosol] => asparagine [cytosol] + phenylalanine [extracellular]. (reversible), encoded by SLC7A5 or ABCA1.
- asparagine [cytosol] + isoleucine [extracellular] => asparagine [extracellular] + isoleucine [cytosol]. Amino Acid-Polyamine-Organocation (Apc) Tcdb:2.A.3.8.1 (reversible), encoded by SLC7A5.
- asparagine [extracellular] + tyrosine [cytosol] => asparagine [cytosol] + tyrosine [extracellular]. (reversible), encoded by SLC7A5.
- Na+ [extracellular] + tyrosine [extracellular] => Na+ [cytosol] + tyrosine [cytosol]. HMR_5318, encoded by SLC6A19.
- tyrosine [cytosol] => tyrosine [extracellular]. HMR_5074, encoded by SLC7A2 or SLC7A8 or SLC7A5 or SLC16A10 or SLC36A1 or SLC7A1 or SLC43A1 or SLC7A7 or SLC7A3 or SLC43A2 or SLC3A2.
- glycine [cytosol] + tyrosine [extracellular] => glycine [extracellular] + tyrosine [cytosol]. HMR_5464, encoded by SLC7A5.
- glycine [extracellular] => glycine [cytosol]. HMR_5076, encoded by SLC7A2 or SLC7A8 or SLC7A5 or SLC36A1 or SLC7A10 or SLC7A1 or SLC43A1 or SLC7A7 or SLC7A3 or SLC43A2 or SLC3A2.
- glycine [cytosol] + serine [extracellular] => glycine [extracellular] + serine [cytosol]. HMR_5460, encoded by SLC7A5 or SLC7A10 or SLC3A2.
- glycine [extracellular] + Na+ [extracellular] => glycine [cytosol] + Na+ [cytosol]. HMR_5320, encoded by SLC38A1 or SLC38A2 or SLC38A4 or SLC6A19.
- glycine [cytosol] + methionine [extracellular] => glycine [extracellular] + methionine [cytosol]. HMR_5461, encoded by SLC7A5.
- glutamine [cytosol] + glycine [extracellular] => glutamine [extracellular] + glycine [cytosol]. HMR_5459, encoded by SLC7A5.
- glutamine [extracellular] + Na+ [extracellular] => glutamine [cytosol] + Na+ [cytosol]. HMR_5308, encoded by SLC6A15 or SLC1A5 or SLC38A1 or SLC38A2 or SLC38A4 or SLC6A19.
- glutamine [cytosol] => glutamine [extracellular]. HMR_5078, encoded by SLC7A2 or SLC7A8 or SLC7A5 or SLC36A1 or SLC7A1 or SLC43A1 or SLC7A7 or SLC7A3 or SLC43A2 or SLC3A2.
- glutamine [extracellular] + H+ [cytosol] + 2 Na+ [extracellular] => glutamine [cytosol] + H+ [extracellular] + 2 Na+ [cytosol]. HMR_5310, encoded by SLC38A5 or SLC38A3.
- glutamine [cytosol] + serine [extracellular] => glutamine [extracellular] + serine [cytosol]. HMR_5487, encoded by SLC7A5 or SLC7A10 or SLC3A2.
- glutamine [extracellular] + glycine [cytosol] + Na+ [extracellular] => glutamine [cytosol] + glycine [extracellular] + Na+ [cytosol]. HMR_5617, encoded by SLC7A6 or SLC7A5.
- glutamine [cytosol] + methionine [extracellular] => glutamine [extracellular] + methionine [cytosol]. HMR_5488, encoded by SLC7A5.
- glutamine [extracellular] + Na+ [extracellular] + serine [cytosol] => glutamine [cytosol] + Na+ [cytosol] + serine [extracellular]. HMR_5619, encoded by SLC7A6 or SLC1A5.
- glutamine [cytosol] + tryptophan [extracellular] => glutamine [extracellular] + tryptophan [cytosol]. HMR_5489, encoded by SLC7A5.
- glutamine [extracellular] + methionine [cytosol] + Na+ [extracellular] => glutamine [cytosol] + methionine [extracellular] + Na+ [cytosol]. HMR_5620, encoded by SLC7A6 or SLC7A5.
- glutamine [cytosol] + phenylalanine [extracellular] => glutamine [extracellular] + phenylalanine [cytosol]. HMR_5490, encoded by SLC7A5.
- glutamine [extracellular] + Na+ [extracellular] + tryptophan [cytosol] => glutamine [cytosol] + Na+ [cytosol] + tryptophan [extracellular]. HMR_5621, encoded by SLC7A6 or SLC7A5.
- glutamine [cytosol] + tyrosine [extracellular] => glutamine [extracellular] + tyrosine [cytosol]. HMR_5491, encoded by SLC7A5.
- glutamine [extracellular] + Na+ [extracellular] + phenylalanine [cytosol] => glutamine [cytosol] + Na+ [cytosol] + phenylalanine [extracellular]. HMR_5622, encoded by SLC7A6 or SLC7A5.
- glutamine [cytosol] + leucine [extracellular] => glutamine [extracellular] + leucine [cytosol]. HMR_5493, encoded by SLC7A5.
- glutamine [extracellular] + Na+ [extracellular] + tyrosine [cytosol] => glutamine [cytosol] + Na+ [cytosol] + tyrosine [extracellular]. HMR_5623, encoded by SLC7A6 or SLC7A5.
- glutamine [cytosol] + proline [extracellular] => glutamine [extracellular] + proline [cytosol]. HMR_5494, encoded by SLC7A5.
- cysteine [cytosol] + glutamine [extracellular] + Na+ [extracellular] => cysteine [extracellular] + glutamine [cytosol] + Na+ [cytosol]. HMR_5624, encoded by SLC7A6 or SLC1A5.
- cysteine [extracellular] + glycine [cytosol] + Na+ [extracellular] => cysteine [cytosol] + glycine [extracellular] + Na+ [cytosol]. HMR_5707, encoded by SLC7A6.
- cysteine [cytosol] + serine [extracellular] => cysteine [extracellular] + serine [cytosol]. HMR_5504, encoded by SLC7A5.
- cysteine [extracellular] + glutamine [cytosol] + Na+ [extracellular] => cysteine [cytosol] + glutamine [extracellular] + Na+ [cytosol]. HMR_5709, encoded by SLC7A6 or SLC1A5 or SLC1A4.
- cysteine [cytosol] + methionine [extracellular] => cysteine [extracellular] + methionine [cytosol]. HMR_5515, encoded by SLC7A5.
- cysteine [extracellular] + Na+ [extracellular] + serine [cytosol] => cysteine [cytosol] + Na+ [cytosol] + serine [extracellular]. HMR_5710, encoded by SLC7A6 or SLC1A5 or SLC1A4.
- cysteine [cytosol] + tryptophan [extracellular] => cysteine [extracellular] + tryptophan [cytosol]. HMR_5525, encoded by SLC7A5.
- cysteine [extracellular] + methionine [cytosol] + Na+ [extracellular] => cysteine [cytosol] + methionine [extracellular] + Na+ [cytosol]. HMR_5711, encoded by SLC7A6.
- cysteine [cytosol] + phenylalanine [extracellular] => cysteine [extracellular] + phenylalanine [cytosol]. HMR_5534, encoded by SLC7A5 or ABCA1.
- cysteine [extracellular] + Na+ [extracellular] + tryptophan [cytosol] => cysteine [cytosol] + Na+ [cytosol] + tryptophan [extracellular]. HMR_5712, encoded by SLC7A6.
- cysteine [cytosol] + tyrosine [extracellular] => cysteine [extracellular] + tyrosine [cytosol]. HMR_5542, encoded by SLC7A5.
- cysteine [extracellular] + Na+ [extracellular] + phenylalanine [cytosol] => cysteine [cytosol] + Na+ [cytosol] + phenylalanine [extracellular]. HMR_5713, encoded by SLC7A6.
- cysteine [cytosol] + proline [extracellular] => cysteine [extracellular] + proline [cytosol]. HMR_5551, encoded by SLC7A5.
- cysteine [extracellular] + Na+ [extracellular] + tyrosine [cytosol] => cysteine [cytosol] + Na+ [cytosol] + tyrosine [extracellular]. HMR_5714, encoded by SLC7A6.
- cysteine [cytosol] + valine [extracellular] => cysteine [extracellular] + valine [cytosol]. HMR_5553, encoded by SLC7A5.
- cysteine [extracellular] + leucine [cytosol] + Na+ [extracellular] => cysteine [cytosol] + leucine [extracellular] + Na+ [cytosol]. HMR_5715, encoded by SLC7A6.
- cysteine [cytosol] + threonine [extracellular] => cysteine [extracellular] + threonine [cytosol]. HMR_5554, encoded by SLC7A5.
- cysteine [extracellular] + Na+ [extracellular] + proline [cytosol] => cysteine [cytosol] + Na+ [cytosol] + proline [extracellular]. HMR_5716, encoded by SLC7A6.
- cysteine [cytosol] + homoserine [extracellular] => cysteine [extracellular] + homoserine [cytosol]. HMR_5555, encoded by SLC7A5.
- cysteine [extracellular] + Na+ [extracellular] + valine [cytosol] => cysteine [cytosol] + Na+ [cytosol] + valine [extracellular]. HMR_5718, encoded by SLC7A6.
- cysteine [cytosol] + isoleucine [extracellular] => cysteine [extracellular] + isoleucine [cytosol]. HMR_5556, encoded by SLC7A5.
- cysteine [extracellular] + Na+ [extracellular] + threonine [cytosol] => cysteine [cytosol] + Na+ [cytosol] + threonine [extracellular]. HMR_5719, encoded by SLC7A6 or SLC1A5 or SLC1A4 or SLC7A11.
- cysteine [cytosol] + glycine [extracellular] + Na+ [extracellular] => cysteine [extracellular] + glycine [cytosol] + Na+ [cytosol]. HMR_5594, encoded by SLC7A6 or SLC7A5.
- cysteine [extracellular] + homoserine [cytosol] + Na+ [extracellular] => cysteine [cytosol] + homoserine [extracellular] + Na+ [cytosol]. HMR_5720, encoded by SLC7A6.
- cysteine [cytosol] + Na+ [extracellular] + serine [extracellular] => cysteine [extracellular] + Na+ [cytosol] + serine [cytosol]. HMR_5639, encoded by SLC7A6 or SLC1A5 or SLC1A4.
- cysteine [extracellular] + isoleucine [cytosol] + Na+ [extracellular] => cysteine [cytosol] + isoleucine [extracellular] + Na+ [cytosol]. HMR_5721, encoded by SLC7A6.
- cysteine [cytosol] + methionine [extracellular] + Na+ [extracellular] => cysteine [extracellular] + methionine [cytosol] + Na+ [cytosol]. HMR_5654, encoded by SLC7A6 or SLC7A5.
- cysteine [extracellular] + lysine [cytosol] + Na+ [extracellular] => cysteine [cytosol] + lysine [extracellular] + Na+ [cytosol]. HMR_5867, encoded by SLC7A6.
- cysteine [cytosol] + Na+ [extracellular] + tryptophan [extracellular] => cysteine [extracellular] + Na+ [cytosol] + tryptophan [cytosol]. HMR_5669, encoded by SLC7A6 or SLC7A5.
- cysteine [extracellular] + Na+ [extracellular] + ornithine [cytosol] => cysteine [cytosol] + Na+ [cytosol] + ornithine [extracellular]. HMR_5869, encoded by SLC7A6.
- cysteine [cytosol] + Na+ [extracellular] + phenylalanine [extracellular] => cysteine [extracellular] + Na+ [cytosol] + phenylalanine [cytosol]. HMR_5684, encoded by SLC7A6.
- cysteine [extracellular] + histidine [cytosol] + Na+ [extracellular] => cysteine [cytosol] + histidine [extracellular] + Na+ [cytosol]. HMR_5870, encoded by SLC7A6.
- cysteine [cytosol] + Na+ [extracellular] + tyrosine [extracellular] => cysteine [extracellular] + Na+ [cytosol] + tyrosine [cytosol]. HMR_5699, encoded by SLC7A6.
- citrulline [cytosol] + cysteine [extracellular] + Na+ [extracellular] => citrulline [extracellular] + cysteine [cytosol] + Na+ [cytosol]. HMR_5871, encoded by SLC7A6.
- citrulline [extracellular] + valine [cytosol] => citrulline [cytosol] + valine [extracellular]. HMR_5983, encoded by SLC7A9 or SLC7A6 or SLC3A1.
- citrulline [cytosol] + leucine [extracellular] + Na+ [extracellular] => citrulline [extracellular] + leucine [cytosol] + Na+ [cytosol]. HMR_5876, encoded by SLC7A6.
- citrulline [extracellular] + threonine [cytosol] => citrulline [cytosol] + threonine [extracellular]. HMR_5984, encoded by SLC7A9 or SLC7A6 or SLC3A1.
- citrulline [cytosol] + Na+ [extracellular] + proline [extracellular] => citrulline [extracellular] + Na+ [cytosol] + proline [cytosol]. HMR_5881, encoded by SLC7A6.
- citrulline [extracellular] + homoserine [cytosol] => citrulline [cytosol] + homoserine [extracellular]. HMR_5985, encoded by SLC7A9 or SLC7A6 or SLC3A1.
- citrulline [cytosol] + Na+ [extracellular] + valine [extracellular] => citrulline [extracellular] + Na+ [cytosol] + valine [cytosol]. HMR_5891, encoded by SLC7A6.
- citrulline [extracellular] + isoleucine [cytosol] => citrulline [cytosol] + isoleucine [extracellular]. HMR_5986, encoded by SLC7A9 or SLC7A6 or SLC3A1.
- citrulline [cytosol] + Na+ [extracellular] + threonine [extracellular] => citrulline [extracellular] + Na+ [cytosol] + threonine [cytosol]. HMR_5896, encoded by SLC7A6.
- citrulline [extracellular] => citrulline [cytosol]. (reversible), encoded by SLC7A2.
- citrulline [cytosol] + homoserine [extracellular] + Na+ [extracellular] => citrulline [extracellular] + homoserine [cytosol] + Na+ [cytosol]. HMR_5901, encoded by SLC7A6.
- citrulline [extracellular] + lysine [cytosol] => citrulline [cytosol] + lysine [extracellular]. (reversible), encoded by SLC7A6 or SLC7A5.
- citrulline [cytosol] + isoleucine [extracellular] + Na+ [extracellular] => citrulline [extracellular] + isoleucine [cytosol] + Na+ [cytosol]. HMR_5906, encoded by SLC7A6.
- citrulline [extracellular] + histidine [cytosol] => citrulline [cytosol] + histidine [extracellular]. (reversible), encoded by SLC7A6 or SLC7A5.
- citrulline [cytosol] + ornithine [extracellular] => citrulline [extracellular] + ornithine [cytosol]. Amino Acid-Polyamine-Organocation (Apc) Tcdb:2.A.3.8.15, encoded by SLC7A9.
- citrulline [extracellular] + ornithine [cytosol] => citrulline [cytosol] + ornithine [extracellular]. Amino Acid-Polyamine-Organocation (Apc) Tcdb:2.A.3.8.15 (reversible), encoded by SLC7A9.
- ornithine [extracellular] => ornithine [cytosol]. HMR_5094, encoded by SLC7A2 or SLC38A4 or SLC7A1 or SLC7A3.
- glycine [extracellular] + Na+ [extracellular] + ornithine [cytosol] => glycine [cytosol] + Na+ [cytosol] + ornithine [extracellular]. HMR_5829, encoded by SLC7A6.
- glycine [cytosol] + tryptophan [extracellular] => glycine [extracellular] + tryptophan [cytosol]. HMR_5462, encoded by SLC7A5.
- glutamine [cytosol] + glycine [extracellular] + Na+ [extracellular] => glutamine [extracellular] + glycine [cytosol] + Na+ [cytosol]. HMR_5588, encoded by SLC7A6 or SLC7A5.
- glutamine [extracellular] + leucine [cytosol] + Na+ [extracellular] => glutamine [cytosol] + leucine [extracellular] + Na+ [cytosol]. HMR_5625, encoded by SLC7A6 or SLC7A5.
- glutamine [cytosol] + valine [extracellular] => glutamine [extracellular] + valine [cytosol]. HMR_5496, encoded by SLC7A5.
- glutamine [extracellular] + Na+ [extracellular] + proline [cytosol] => glutamine [cytosol] + Na+ [cytosol] + proline [extracellular]. HMR_5626, encoded by SLC7A6 or SLC7A5.
- glutamine [cytosol] + threonine [extracellular] => glutamine [extracellular] + threonine [cytosol]. HMR_5497, encoded by SLC7A5 or SLC7A10 or SLC3A2.
- glutamine [extracellular] + Na+ [extracellular] + valine [cytosol] => glutamine [cytosol] + Na+ [cytosol] + valine [extracellular]. HMR_5628, encoded by SLC7A6 or SLC7A5.
- glutamine [cytosol] + homoserine [extracellular] => glutamine [extracellular] + homoserine [cytosol]. HMR_5498, encoded by SLC7A5.
- glutamine [extracellular] + Na+ [extracellular] + threonine [cytosol] => glutamine [cytosol] + Na+ [cytosol] + threonine [extracellular]. HMR_5629, encoded by SLC7A6 or SLC1A5.
- glutamine [cytosol] + isoleucine [extracellular] => glutamine [extracellular] + isoleucine [cytosol]. HMR_5499, encoded by SLC7A5.
- glutamine [extracellular] + homoserine [cytosol] + Na+ [extracellular] => glutamine [cytosol] + homoserine [extracellular] + Na+ [cytosol]. HMR_5630, encoded by SLC7A6 or SLC7A5.
- glutamine [cytosol] + Na+ [extracellular] + serine [extracellular] => glutamine [extracellular] + Na+ [cytosol] + serine [cytosol]. HMR_5634, encoded by SLC7A6 or SLC1A5.
- glutamine [extracellular] + isoleucine [cytosol] + Na+ [extracellular] => glutamine [cytosol] + isoleucine [extracellular] + Na+ [cytosol]. HMR_5631, encoded by SLC7A6 or SLC7A5.
- glutamine [cytosol] + methionine [extracellular] + Na+ [extracellular] => glutamine [extracellular] + methionine [cytosol] + Na+ [cytosol]. HMR_5649, encoded by SLC7A6 or SLC7A5.
- glutamine [extracellular] + lysine [cytosol] + Na+ [extracellular] => glutamine [cytosol] + lysine [extracellular] + Na+ [cytosol]. HMR_5837, encoded by SLC7A6.
- glutamine [cytosol] + Na+ [extracellular] + tryptophan [extracellular] => glutamine [extracellular] + Na+ [cytosol] + tryptophan [cytosol]. HMR_5664, encoded by SLC7A6 or SLC7A5.
- glutamine [extracellular] + Na+ [extracellular] + ornithine [cytosol] => glutamine [cytosol] + Na+ [cytosol] + ornithine [extracellular]. HMR_5839, encoded by SLC7A6.
- glutamine [cytosol] + Na+ [extracellular] + phenylalanine [extracellular] => glutamine [extracellular] + Na+ [cytosol] + phenylalanine [cytosol]. HMR_5679, encoded by SLC7A6.
- glutamine [extracellular] + histidine [cytosol] + Na+ [extracellular] => glutamine [cytosol] + histidine [extracellular] + Na+ [cytosol]. HMR_5840, encoded by SLC7A6.
- glutamine [cytosol] + Na+ [extracellular] + tyrosine [extracellular] => glutamine [extracellular] + Na+ [cytosol] + tyrosine [cytosol]. HMR_5694, encoded by SLC7A6.
- glutamine [extracellular] + H+ [cytosol] + Na+ [extracellular] => glutamine [cytosol] + H+ [extracellular] + Na+ [cytosol]. HMR_6380, encoded by SLC38A5 or SLC38A1 or SLC38A2 or SLC38A4.
- glutamine [cytosol] + leucine [extracellular] + Na+ [extracellular] => glutamine [extracellular] + leucine [cytosol] + Na+ [cytosol]. HMR_5724, encoded by SLC7A6.
- D-alanine [cytosol] + glutamine [extracellular] => D-alanine [extracellular] + glutamine [cytosol]. HMR_7643, encoded by SLC7A10 or SLC3A2.
- D-alanine [extracellular] + H+ [extracellular] => D-alanine [cytosol] + H+ [cytosol]. HMR_7645, encoded by SLC36A1.
- D-alanine [cytosol] + glycine [extracellular] => D-alanine [extracellular] + glycine [cytosol]. HMR_7644, encoded by SLC7A10 or SLC3A2.
- D-alanine [extracellular] => D-alanine [cytosol]. HMR_9190, encoded by SLC7A10 or SLC3A2.
- D-alanine [cytosol] + glutamine [extracellular] => D-alanine [extracellular] + glutamine [cytosol]. L-Alanine/Glutamine Reversible Antiport (reversible), encoded by SLC7A10 or SLC3A2.
- D-alanine [extracellular] + glutamine [cytosol] => D-alanine [cytosol] + glutamine [extracellular]. L-Alanine/Glutamine Reversible Antiport, encoded by SLC7A10 or SLC3A2.
- D-alanine [cytosol] + glycine [extracellular] => D-alanine [extracellular] + glycine [cytosol]. D-Alanine/Glycine Reversible Antiport (reversible), encoded by SLC7A10 or SLC3A2.
- D-alanine [extracellular] + glycine [cytosol] => D-alanine [cytosol] + glycine [extracellular]. D-Alanine/Glycine Reversible Antiport, encoded by SLC7A10 or SLC3A2.
- glycine [extracellular] + Na+ [extracellular] + serine [cytosol] => glycine [cytosol] + Na+ [cytosol] + serine [extracellular]. HMR_5589, encoded by SLC7A6 or SLC7A5.
- glycine [cytosol] + phenylalanine [extracellular] => glycine [extracellular] + phenylalanine [cytosol]. HMR_5463, encoded by SLC7A5.
- glycine [extracellular] + methionine [cytosol] + Na+ [extracellular] => glycine [cytosol] + methionine [extracellular] + Na+ [cytosol]. HMR_5590, encoded by SLC7A6 or SLC7A5.
- glycine [cytosol] + leucine [extracellular] => glycine [extracellular] + leucine [cytosol]. HMR_5466, encoded by SLC7A5.
- glycine [extracellular] + Na+ [extracellular] + tryptophan [cytosol] => glycine [cytosol] + Na+ [cytosol] + tryptophan [extracellular]. HMR_5591, encoded by SLC7A6 or SLC7A5.
- glycine [cytosol] + proline [extracellular] => glycine [extracellular] + proline [cytosol]. HMR_5467, encoded by SLC7A5.
- glycine [extracellular] + Na+ [extracellular] + phenylalanine [cytosol] => glycine [cytosol] + Na+ [cytosol] + phenylalanine [extracellular]. HMR_5592, encoded by SLC7A6 or SLC7A5.
- glycine [cytosol] + valine [extracellular] => glycine [extracellular] + valine [cytosol]. HMR_5469, encoded by SLC7A5.
- glycine [extracellular] + Na+ [extracellular] + tyrosine [cytosol] => glycine [cytosol] + Na+ [cytosol] + tyrosine [extracellular]. HMR_5593, encoded by SLC7A6 or SLC7A5.
- glycine [cytosol] + threonine [extracellular] => glycine [extracellular] + threonine [cytosol]. HMR_5470, encoded by SLC7A5 or SLC7A10 or SLC3A2.
- glycine [extracellular] + leucine [cytosol] + Na+ [extracellular] => glycine [cytosol] + leucine [extracellular] + Na+ [cytosol]. HMR_5595, encoded by SLC7A6 or SLC7A5.
- glycine [cytosol] + homoserine [extracellular] => glycine [extracellular] + homoserine [cytosol]. HMR_5471, encoded by SLC7A5.
- glycine [extracellular] + Na+ [extracellular] + proline [cytosol] => glycine [cytosol] + Na+ [cytosol] + proline [extracellular]. HMR_5596, encoded by SLC7A6 or SLC7A5.
- glycine [cytosol] + isoleucine [extracellular] => glycine [extracellular] + isoleucine [cytosol]. HMR_5472, encoded by SLC7A5.
- glycine [extracellular] + Na+ [extracellular] + valine [cytosol] => glycine [cytosol] + Na+ [cytosol] + valine [extracellular]. HMR_5598, encoded by SLC7A6 or SLC7A5.
- glycine [cytosol] + Na+ [extracellular] + serine [extracellular] => glycine [extracellular] + Na+ [cytosol] + serine [cytosol]. HMR_5632, encoded by SLC7A6 or SLC7A5.
- glycine [extracellular] + Na+ [extracellular] + threonine [cytosol] => glycine [cytosol] + Na+ [cytosol] + threonine [extracellular]. HMR_5599, encoded by SLC7A6 or SLC7A5.
- glycine [cytosol] + methionine [extracellular] + Na+ [extracellular] => glycine [extracellular] + methionine [cytosol] + Na+ [cytosol]. HMR_5647, encoded by SLC7A6 or SLC7A5.
- glycine [extracellular] + homoserine [cytosol] + Na+ [extracellular] => glycine [cytosol] + homoserine [extracellular] + Na+ [cytosol]. HMR_5600, encoded by SLC7A6 or SLC7A5.
- glycine [cytosol] + Na+ [extracellular] + tryptophan [extracellular] => glycine [extracellular] + Na+ [cytosol] + tryptophan [cytosol]. HMR_5662, encoded by SLC7A6 or SLC7A5.
- glycine [extracellular] + isoleucine [cytosol] + Na+ [extracellular] => glycine [cytosol] + isoleucine [extracellular] + Na+ [cytosol]. HMR_5601, encoded by SLC7A6 or SLC7A5.
- glycine [cytosol] + Na+ [extracellular] + phenylalanine [extracellular] => glycine [extracellular] + Na+ [cytosol] + phenylalanine [cytosol]. HMR_5677, encoded by SLC7A6.
- glycine [extracellular] + lysine [cytosol] + Na+ [extracellular] => glycine [cytosol] + lysine [extracellular] + Na+ [cytosol]. HMR_5827, encoded by SLC7A6.
- glycine [cytosol] + Na+ [extracellular] + tyrosine [extracellular] => glycine [extracellular] + Na+ [cytosol] + tyrosine [cytosol]. HMR_5692, encoded by SLC7A6.
- glycine [extracellular] + histidine [cytosol] + Na+ [extracellular] => glycine [cytosol] + histidine [extracellular] + Na+ [cytosol]. HMR_5830, encoded by SLC7A6.
- glycine [cytosol] + leucine [extracellular] + Na+ [extracellular] => glycine [extracellular] + leucine [cytosol] + Na+ [cytosol]. HMR_5722, encoded by SLC7A6.
- glycine [extracellular] + H+ [extracellular] => glycine [cytosol] + H+ [cytosol]. HMR_6371, encoded by SLC36A1 or SLC36A4.
- glycine [cytosol] + Na+ [extracellular] + proline [extracellular] => glycine [extracellular] + Na+ [cytosol] + proline [cytosol]. HMR_5737, encoded by SLC7A6.
- D-serine [cytosol] + glycine [extracellular] => D-serine [extracellular] + glycine [cytosol]. HMR_8734, encoded by SLC7A10 or SLC3A2.
- D-serine [extracellular] => D-serine [cytosol]. HMR 9191, encoded by SLC7A10 or SLC3A2.
- D-serine [cytosol] + glutamine [extracellular] => D-serine [extracellular] + glutamine [cytosol]. HMR_8733, encoded by SLC7A10 or SLC3A2.
- D-serine [extracellular] + glutamine [cytosol] => D-serine [cytosol] + glutamine [extracellular]. D-Serine/Glutamine Reversible Antiport (EC 3.3.1.1), encoded by SLC7A10 or SLC3A2.
- D-serine [cytosol] + glutamine [extracellular] => D-serine [extracellular] + glutamine [cytosol]. D-Serine/Glutamine Reversible Antiport (reversible) (EC 3.3.1.1), encoded by SLC7A10 or SLC3A2.
- D-serine [extracellular] + glycine [cytosol] => D-serine [cytosol] + glycine [extracellular]. D-Serine/Glycine Reversible Antiport, encoded by SLC7A10 or SLC3A2.
- D-serine [cytosol] + glycine [extracellular] => D-serine [extracellular] + glycine [cytosol]. D-Serine/Glycine Reversible Antiport (reversible), encoded by SLC7A10 or SLC3A2.
- D-serine [extracellular] + glutamine [cytosol] => D-serine [cytosol] + glutamine [extracellular]. (reversible), encoded by SLC7A10 or SLC3A2.
- glutamine [extracellular] + methionine [cytosol] => glutamine [cytosol] + methionine [extracellular]. Amino Acid-Polyamine-Organocation (Apc) Tcdb:2.A.3.8.1, encoded by SLC7A5.
- glutamine [cytosol] + Na+ [extracellular] + proline [extracellular] => glutamine [extracellular] + Na+ [cytosol] + proline [cytosol]. HMR_5739, encoded by SLC7A6.
- glutamine [extracellular] + tryptophan [cytosol] => glutamine [cytosol] + tryptophan [extracellular]. Amino Acid-Polyamine-Organocation (Apc) Tcdb:2.A.3.8.1, encoded by SLC7A5.
- glutamine [cytosol] + Na+ [extracellular] + valine [extracellular] => glutamine [extracellular] + Na+ [cytosol] + valine [cytosol]. HMR_5769, encoded by SLC7A6.
- glutamine [extracellular] + phenylalanine [cytosol] => glutamine [cytosol] + phenylalanine [extracellular]. Amino Acid-Polyamine-Organocation (Apc) Tcdb:2.A.3.8.1, encoded by SLC7A5.
- glutamine [cytosol] + Na+ [extracellular] + threonine [extracellular] => glutamine [extracellular] + Na+ [cytosol] + threonine [cytosol]. HMR_5784, encoded by SLC7A6 or SLC1A5.
- glutamine [extracellular] + tyrosine [cytosol] => glutamine [cytosol] + tyrosine [extracellular]. Amino Acid-Polyamine-Organocation (Apc) Tcdb:2.A.3.8.1, encoded by SLC7A5.
- glutamine [cytosol] + homoserine [extracellular] + Na+ [extracellular] => glutamine [extracellular] + homoserine [cytosol] + Na+ [cytosol]. HMR_5799, encoded by SLC7A6.
- glutamine [extracellular] + leucine [cytosol] => glutamine [cytosol] + leucine [extracellular]. Amino Acid-Polyamine-Organocation (Apc) Tcdb:2.A.3.8.1, encoded by SLC7A5.
- glutamine [cytosol] + isoleucine [extracellular] + Na+ [extracellular] => glutamine [extracellular] + isoleucine [cytosol] + Na+ [cytosol]. HMR_5814, encoded by SLC7A6.
- glutamine [extracellular] + proline [cytosol] => glutamine [cytosol] + proline [extracellular]. Amino Acid-Polyamine-Organocation (Apc) Tcdb:2.A.3.8.1, encoded by SLC7A5.
- glutamine [cytosol] + lysine [extracellular] => glutamine [extracellular] + lysine [cytosol]. HMR_5909, encoded by SLC7A9 or SLC7A6 or SLC3A1.
- glutamine [extracellular] + valine [cytosol] => glutamine [cytosol] + valine [extracellular]. Amino Acid-Polyamine-Organocation (Apc) Tcdb:2.A.3.8.1, encoded by SLC7A5.
- glutamine [cytosol] + ornithine [extracellular] => glutamine [extracellular] + ornithine [cytosol]. HMR_5941, encoded by SLC7A9 or SLC7A6 or SLC3A1.
- glutamine [extracellular] + homoserine [cytosol] => glutamine [cytosol] + homoserine [extracellular]. Amino Acid-Polyamine-Organocation (Apc) Tcdb:2.A.3.8.1, encoded by SLC7A5.
- glutamine [cytosol] + histidine [extracellular] => glutamine [extracellular] + histidine [cytosol]. HMR_5957, encoded by SLC7A9 or SLC7A6 or SLC3A1.
- glutamine [extracellular] + isoleucine [cytosol] => glutamine [cytosol] + isoleucine [extracellular]. Amino Acid-Polyamine-Organocation (Apc) Tcdb:2.A.3.8.1, encoded by SLC7A5.
- cysteine [extracellular] + glutamine [cytosol] => cysteine [cytosol] + glutamine [extracellular]. L-Cysteine/L-Glutamine Reversible Exchanger, encoded by SLC7A5 or SLC7A10 or SLC3A2.
- cysteine [cytosol] + leucine [extracellular] + Na+ [extracellular] => cysteine [extracellular] + leucine [cytosol] + Na+ [cytosol]. HMR_5730, encoded by SLC7A6.
- cysteine [extracellular] + Na+ [extracellular] => cysteine [cytosol] + Na+ [cytosol]. HMR_6377, encoded by SLC6A15 or SLC1A5 or SLC1A4 or SLC38A4 or SLC6A19.
- cysteine [cytosol] + Na+ [extracellular] + proline [extracellular] => cysteine [extracellular] + Na+ [cytosol] + proline [cytosol]. HMR_5745, encoded by SLC7A6.
- chloride [extracellular] + cysteine [extracellular] + 2 Na+ [extracellular] => chloride [cytosol] + cysteine [cytosol] + 2 Na+ [cytosol]. HMR_9599, encoded by SLC6A9.
- cysteine [cytosol] + Na+ [extracellular] + valine [extracellular] => cysteine [extracellular] + Na+ [cytosol] + valine [cytosol]. HMR_5775, encoded by SLC7A6.
- cysteine [extracellular] + proline [cytosol] => cysteine [cytosol] + proline [extracellular]. Amino Acid-Polyamine-Organocation (Apc) Tcdb:2.A.3.8.1, encoded by SLC7A5.
- cysteine [cytosol] + Na+ [extracellular] + threonine [extracellular] => cysteine [extracellular] + Na+ [cytosol] + threonine [cytosol]. HMR_5790, encoded by SLC7A6 or SLC1A5 or SLC1A4.
- cysteine [extracellular] + valine [cytosol] => cysteine [cytosol] + valine [extracellular]. Amino Acid-Polyamine-Organocation (Apc) Tcdb:2.A.3.8.1, encoded by SLC7A5.
- cysteine [cytosol] + homoserine [extracellular] + Na+ [extracellular] => cysteine [extracellular] + homoserine [cytosol] + Na+ [cytosol]. HMR_5805, encoded by SLC7A6.
- cysteine [extracellular] + threonine [cytosol] => cysteine [cytosol] + threonine [extracellular]. Amino Acid-Polyamine-Organocation (Apc) Tcdb:2.A.3.8.1, encoded by SLC7A5.
- cysteine [cytosol] + isoleucine [extracellular] + Na+ [extracellular] => cysteine [extracellular] + isoleucine [cytosol] + Na+ [cytosol]. HMR_5820, encoded by SLC7A6.
- cysteine [extracellular] + homoserine [cytosol] => cysteine [cytosol] + homoserine [extracellular]. Amino Acid-Polyamine-Organocation (Apc) Tcdb:2.A.3.8.1, encoded by SLC7A5.
- cysteine [cytosol] + lysine [extracellular] => cysteine [extracellular] + lysine [cytosol]. HMR_5915, encoded by SLC7A9 or SLC7A6 or SLC3A1.
- cysteine [extracellular] + isoleucine [cytosol] => cysteine [cytosol] + isoleucine [extracellular]. Amino Acid-Polyamine-Organocation (Apc) Tcdb:2.A.3.8.1, encoded by SLC7A5.
- cysteine [cytosol] + ornithine [extracellular] => cysteine [extracellular] + ornithine [cytosol]. HMR_5947, encoded by SLC7A9 or SLC7A6 or SLC3A1.
- cysteine [extracellular] + phenylalanine [cytosol] => cysteine [cytosol] + phenylalanine [extracellular]. Transport of L-Cysteine and L-Phenylalanine l by Lat2, encoded by SLC7A8 or SLC3A2.
- cysteine [cytosol] + histidine [extracellular] => cysteine [extracellular] + histidine [cytosol]. HMR_5963, encoded by SLC7A9 or SLC7A6 or SLC3A1.
- cysteine [extracellular] + H+ [cytosol] + Na+ [extracellular] => cysteine [cytosol] + H+ [extracellular] + Na+ [cytosol]. Transport of L-Cysteine with Symport of Sodium And Antiport of Proton by Snat5 Transporter, encoded by SLC38A5.
- asparagine [extracellular] + cysteine [cytosol] => asparagine [cytosol] + cysteine [extracellular]. (reversible), encoded by SLC7A5.
- chloride [extracellular] + cysteine [extracellular] + Na+ [extracellular] => chloride [cytosol] + cysteine [cytosol] + Na+ [cytosol]. Cysteine Transport by B0At3, encoded by CLTRN.
- cysteine [cytosol] + glutamine [extracellular] => cysteine [extracellular] + glutamine [cytosol]. L-Cysteine/L-Glutamine Reversible Exchanger (reversible), encoded by SLC7A5 or SLC7A10 or SLC3A2.
- cysteine [extracellular] + glycine [cytosol] => cysteine [cytosol] + glycine [extracellular]. (reversible), encoded by SLC7A8 or SLC7A5 or SLC3A2.
- cysteine [cytosol] + proline [extracellular] => cysteine [extracellular] + proline [cytosol]. Amino Acid-Polyamine-Organocation (Apc) Tcdb:2.A.3.8.1 (reversible), encoded by SLC7A5.
- cysteine [extracellular] + glutamine [cytosol] => cysteine [cytosol] + glutamine [extracellular]. (reversible), encoded by SLC7A5 or SLC7A10 or SLC3A2.

Subsystem: Transport, extracellular